2774_or_mb1_mdr_rdr_dp_mb2_lib_bz_fix (JorgeAEP/JorgeEspejel_MasterThesis): Galactose metabolism
Organism: an organism or community that the file does not name
6 reactions and 3 genes.
The model file names no subsystems; reactions are grouped by the subsystem or pathway that their identifiers have in BiGG, VMH, KEGG or MetaCyc, so a group may be only a fragment of its pathway.

1. Galactose-6-phosphate isomerase
   D-Galactose 6-phosphate ⇌ D-Tagatose 6-phosphate  (cytosol)

2. CT6PT
   CTP + D-Tagatose 6-phosphate → CDP + H+ + D-Tagatose 1,6-biphosphate  (cytosol)
   Genes: LFDGHD_00445

3. UT6PT
   D-Tagatose 6-phosphate + UTP → H+ + D-Tagatose 1,6-biphosphate + UDP  (cytosol)
   Genes: LFDGHD_00445

4. Aldose 1-epimerase (galactose), EC 5.1.3.3
   Beta D-Galactose → D-Galactose  (cytosol)
   Genes: LFDGHD_02937

5. Galactose 1 phosphate uridylyltransferase, EC 2.7.7.10, 2.7.7.64
   Alpha-D-Galactose 1-phosphate + H+ + UTP ⇌ Diphosphate + UDPgalactose  (cytosol)

6. Raffinose galactohydrolase, EC 3.2.1.22
   H2O + Raffinose → D-Galactose + Sucrose  (cytosol)
   Genes: LFDGHD_04042